# Mannose type O-glycan biosynthesis - Novosphingobium sp. P6W
KEGG pathway nov00515
Organism: Novosphingobium sp. P6W (Prokaryotes > Bacteria > Alphaproteobacteria > Novosphingobium)
Derived from the reference map by orthology, which does not show that the pathway is active here.
Only part of this genome's gene assignments is listed here.
Class: Metabolism > Glycan biosynthesis and metabolism

[Reactions]
Dolichyl phosphate D-mannose + [Protein]-L-serine => (Man)1 (Ser/Thr)1. Dolichyl phosphate D-mannose + [Protein]-L-serine <=> Dolichyl phosphate + G13027 (R07620, EC 2.4.1.109). Catalysed by dolichyl-phosphate-mannose-protein mannosyltransferase: TQ38_011880.
